One subsystem of AGORA2 Mycobacterium avium subsp paratuberculosis MAP4, a genome-scale metabolic model of Mycobacterium avium subsp paratuberculosis MAP4, version 2.01: 32 reactions and 24 genes.
Reactions are grouped by the subsystem they have in other AGORA2 strains.

reaction | equation | compartment | EC | gene rule | PMID
Cobinamide adenyltransferase | ATP + Cobinamide + proton ⇌ Adenosyl cobinamide + triphosphate(5-) | cytoplasm | 2.5.1.17 | MAP4_RS04380 | -
adenosylcobinamide amidohydrolase | adenosyl-cobyric acid + 1-Aminopropan-2-ol ⇌ Adenosyl cobinamide + Water | cytoplasm | 3.5.1.90 | WP_019305590.1 | -
Adenosyl cobinamide kinase | Adenosyl cobinamide + ATP → Adenosyl cobinamide phosphate + ADP + proton | cytoplasm | 2.7.1.156 | MAP4_RS09420 | -
Adenosyl cobinamide phosphate guanyltransferase | Adenosyl cobinamide phosphate + GTP + proton → Adenosine-GDP-cobinamide + Diphosphate | cytoplasm | 2.7.1.156 | 1199187.3.1942_35.peg | -
Adenosylcobalamin 5-phosphate synthase | Adenosine-GDP-cobinamide + N1-(alpha-D-ribosyl)-5,6-dimethylbenzimidazole → Adenosylcobalamin + GMP + proton | cytoplasm | 3.1.3.73 | 1199187.3.1940_37.peg | -
Adenosyl cobinamide kinase (GTP) | Adenosyl cobinamide + GTP → Adenosyl cobinamide phosphate + GDP + proton | cytoplasm | 2.7.1.156 | MAP4_RS09420 | -
precorrin-3B C17-methyltransferase | S-Adenosyl-L-methionine + cobalt-precorrin 3 → S-Adenosyl-L-homocysteine + cobalt-precorrin 4 | cytoplasm | 2.1.1.131 | 1199187.3.2081_9.peg | -
S adenosyl L methionine precorrin 1 C methyltransferase | S-Adenosyl-L-methionine + Precorrin 1 ⇌ S-Adenosyl-L-homocysteine + dihydrosirohydrochlorin | cytoplasm | - | MAP4_RS04390 or MAP4_RS20545 | -
S adenosyl L methionine uroporphyrinogen III C methyltransferase | S-Adenosyl-L-methionine + Uroporphyrinogen III ⇌ S-Adenosyl-L-homocysteine + proton + Precorrin 1 | cytoplasm | - | MAP4_RS04390 or MAP4_RS20545 | -
precorrin-2 C20-methyltransferase | S-Adenosyl-L-methionine + dihydrosirohydrochlorin → S-Adenosyl-L-homocysteine + proton + Precorrin 3 A | cytoplasm | 2.1.1.130 | 1199187.3.2081_9.peg | -
Cobalamin biosynthesis protein CobG | proton + 0.5 O2 + Precorrin 3 A → Precorrin 3B | cytoplasm | 1.14.13.83 | 1199187.3.2083_40.peg | -
precorrin-3B C17-methyltransferase | S-Adenosyl-L-methionine + Precorrin 3B → S-Adenosyl-L-homocysteine + 3 proton + Precorrin 4 | cytoplasm | 2.1.1.131 | 1199187.3.2081_9.peg | -
precorrin-4 C11-methyltransferase | S-Adenosyl-L-methionine + Precorrin 4 → S-Adenosyl-L-homocysteine + proton + Precorrin 5 | cytoplasm | 2.1.1.133 | 1199187.3.2077.peg | -
Precorrin 5 <=> Precorrin 6X | S-Adenosyl-L-methionine + Water + Precorrin 5 → Acetate + S-Adenosyl-L-homocysteine + proton + Precorrin 6A | cytoplasm | 2.1.1.152 | 1199187.3.3065.peg | -
precorrin-6A reductase | proton + Nicotinamide adenine dinucleotide phosphate - reduced + Precorrin 6A → Nicotinamide adenine dinucleotide phosphate + Precorrin 6B | cytoplasm | 1.3.1.54 | 1199187.3.2078_15.peg | -
precorrin-6Y C5,15-methyltransferase (decarboxylating) | 2 S-Adenosyl-L-methionine + Precorrin 6B → 2 S-Adenosyl-L-homocysteine + Carbon dioxide + 2 proton + Precorrin 8 | cytoplasm | 2.1.1.132 | 1199187.3.2076_21_17.peg | -
precorrin-8X methylmutase | proton + Precorrin 8 → Hydrogenobyrinate | cytoplasm | 5.4.1.2 | 1199187.3.2082_24.peg | -
Hydrogenobyrinate  <=> Hydrogenobyrinate a,c diamide | 2 ATP + 2 L-glutamine + Water + Hydrogenobyrinate → 2 ADP + 2 L-glutamate + proton + Hydrogenobyrinate a,c diamide + Diphosphate | cytoplasm | 6.3.5.9, 6.3.5.11 | 1199187.3.920_27.peg | -
cobaltochelatase | ATP + Co2+ + Water + Hydrogenobyrinate a,c diamide → ADP + Cob(II)yrinate a,c diamide + 3 proton + hydrogenphosphate | cytoplasm | 6.6.1.2 | 1199187.3.918_48_47.peg or 1199187.3.918_48_47.peg | -
cob(II)yrinic acid a,c-diamide reductase | 2 Cob(II)yrinate a,c diamide + Nicotinamide adenine dinucleotide - reduced → 2 Cob(I)yrinate a,c diamide + proton + Nicotinamide adenine dinucleotide | cytoplasm | 1.16.8.1 | MAP4_RS19450 | -
cob(I)yrinic acid a,c-diamide adenosyltransferase | ATP + Cob(I)yrinate a,c diamide + proton → Adenosyl cobyrinate diamide + triphosphate(5-) | cytoplasm | 2.5.1.17 | 1199187.3.1416_31.peg or 1199187.3.919_29.peg | -
adenosylcobyric acid synthase (glutamine-hydrolysing) | Adenosyl cobyrinate diamide + 4 ATP + 4 L-glutamine + 4 Water → adenosyl-cobyric acid + 4 ADP + 4 L-glutamate + 4 proton + 4 hydrogenphosphate | cytoplasm | 6.3.5.10 | 1199187.3.903.peg | -
adenosylcobinamide-phosphate synthase | adenosyl-cobyric acid + D-1-Aminopropan-2-ol O-phosphate + ATP → Adenosyl cobinamide phosphate + ADP + proton + hydrogenphosphate | cytoplasm | 6.3.1.10 | 1199187.3.1898_33.peg | -
sirohydrochlorin dehydrogenase (NAD) | dihydrosirohydrochlorin + Nicotinamide adenine dinucleotide → proton + Nicotinamide adenine dinucleotide - reduced + sirohydrochlorin | cytoplasm | 1.3.1.76, 2.1.1.107 | 1199187.3.4251_2.peg or 1199187.3.921_1_2.peg or 1199187.3.921_1_2.peg | -
sirohydrochlorin ferrochelatase | Fe2+ + sirohydrochlorin → 3 proton + Siroheme | cytoplasm | 2.1.1.107, 1.3.1.76, 4.99.1.4 | - | -
precorrin-6A reductase | cobalt-precorrin 6 + proton + Nicotinamide adenine dinucleotide phosphate - reduced → cobalt-dihydro-precorrin 6 + Nicotinamide adenine dinucleotide phosphate | cytoplasm | 1.3.1.54 | 1199187.3.2078_15.peg | -
precorrin-6Y C5,15-methyltransferase (decarboxylating) | 2 S-Adenosyl-L-methionine + cobalt-dihydro-precorrin 6 → 2 S-Adenosyl-L-homocysteine + Carbon dioxide + cobalt-precorrin 8 + proton | cytoplasm | 2.1.1.132 | 1199187.3.2076_21_17.peg | -
precorrin-8X methylmutase | cobalt-precorrin 8 ⇌ Cobyrinate | cytoplasm | 5.4.1.2 | 1199187.3.2082_24.peg | -
Cob(II)yrinate a,c-diamide synthase (glutamine-hydrolysing) | 2 ATP + Cobyrinate + 2 L-glutamine + Water → 2 ADP + Cob(II)yrinate a,c diamide + 2 L-glutamate + proton + Diphosphate | cytoplasm | 6.3.1.- | 1199187.3.920_27.peg | -
Oxygen Independent coproporphyrinogen-III oxidase | 2 S-Adenosyl-L-methionine + Coproporphyrinogen III → 2 Carbon dioxide + 2 5-Deoxyadenosine + 2 L-methionine + Protoporphyrinogen IX | cytoplasm | 1.3.99.22 | - | -
alpha-ribazole 5-phosphate phosphatase | N1-(5-Phospho-alpha-D-ribosyl)-5,6-dimethylbenzimidazole + Water → hydrogenphosphate + N1-(alpha-D-ribosyl)-5,6-dimethylbenzimidazole | cytoplasm | 3.1.3.- | - | -
threonine-phosphate decarboxylase | proton + L-Threonine O-3-phosphate → D-1-Aminopropan-2-ol O-phosphate + Carbon dioxide | cytoplasm | 4.1.1.81 | 1199187.3.1902.peg | -

Subsystem: Vitamin B12 metabolism